Metabolic pathways - Leuconostoc mesenteroides subsp. mesenteroides J18 (part 4 of 4)
KEGG pathway lmm01100
Organism: Leuconostoc mesenteroides subsp. mesenteroides J18 (Prokaryotes > Bacteria > Bacilli > Leuconostoc)
Derived from the reference map by orthology, which does not show that the pathway is active here.

Further reactions
- Cellodextrin <=> Cellobiose. Cellodextrin + (n-2) H2O <=> (n-2) D-Glucose + Cellobiose (R02887, EC 3.2.1.21). Catalysed by beta-glucosidase: MI1_04060.
- 1,3-beta-D-Glucan <=> D-Glucose. 1,3-beta-D-Glucan + H2O <=> D-Glucose + 1,3-beta-D-Glucan (R00308, EC 3.2.1.58). Catalysed by glucan 1,3-beta-glucosidase: MI1_03925.
- beta-D-Glucoside <=> D-Glucose. beta-D-Glucoside + H2O <=> D-Glucose + ROH (R03527, EC 3.2.1.21). Catalysed by beta-glucosidase: MI1_04060.
- L-Arabinose <=> L-Ribulose (R01761, EC 5.3.1.4). Catalysed by L-arabinose isomerase: MI1_03965.
- O-Succinyl-L-homoserine <=> 2-Oxobutanoate. O-Succinyl-L-homoserine + H2O <=> 2-Oxobutanoate + Succinate + Ammonia (R00999, EC 2.5.1.48). Catalysed by cystathionine gamma-synthase: MI1_05505, MI1_07850.
- O-Succinyl-L-homoserine <=> L-Homocysteine. O-Succinyl-L-homoserine + Hydrogen sulfide <=> L-Homocysteine + Succinate (R01288, EC 2.5.1.48). Catalysed by cystathionine gamma-synthase: MI1_05505, MI1_07850.
- Nicotinate D-ribonucleotide <=> Nicotinate. Nicotinate D-ribonucleotide + Diphosphate + ADP + Orthophosphate <=> Nicotinate + 5-Phospho-alpha-D-ribose 1-diphosphate + ATP + H2O + H+ (R01724, EC 6.3.4.21). Catalysed by nicotinate phosphoribosyltransferase: MI1_06895.
- Nicotinate D-ribonucleoside <=> Nicotinate. Nicotinate D-ribonucleoside + Orthophosphate <=> Nicotinate + alpha-D-Ribose 1-phosphate + H+ (R02295, EC 2.4.2.1). Catalysed by purine-nucleoside phosphorylase: MI1_09891.
- NAD+ <=> NADP+. ATP + NAD+ <=> ADP + NADP+ (R00104, EC 2.7.1.23). Catalysed by NAD+ kinase: MI1_03085.
- NAD+ <=> Nicotinamide. NAD+ + Histone N6-acetyl-L-lysine + H2O <=> Nicotinamide + Histone-L-lysine + O-Acetyl-ADP-ribose + H+ (R10633, EC 2.3.1.286). Catalysed by NAD-dependent protein deacetylase/lipoamidase: MI1_01430.
- NAD+ <=> Nicotinamide. NAD+ + Protein N6-acetyl-L-lysine + H2O <=> Nicotinamide + Protein lysine + O-Acetyl-ADP-ribose + H+ (R10634, EC 2.3.1.286). Catalysed by NAD-dependent protein deacetylase/lipoamidase: MI1_01430.
- dGDP <=> dGTP. dGTP + Pyruvate <=> dGDP + Phosphoenolpyruvate (R01858, EC 2.7.1.40). Catalysed by pyruvate kinase: MI1_03560.
- dGDP <=> dGMP. ATP + dGMP <=> ADP + dGDP (R02090, EC 2.7.4.8). Catalysed by guanylate kinase: MI1_07390, MI1_07970.
- dCDP <=> dCMP. ATP + dCMP <=> ADP + dCDP (R01665, EC 2.7.4.25). Catalysed by CMP/dCMP kinase: MI1_05655.
- L-Alanine <=> D-Alanine (R00401, EC 5.1.1.1). Catalysed by alanine racemase: MI1_01835, alr (MI1_07885), MI1_08470.
- Indole <=> L-Tryptophan. L-Serine + Indole <=> L-Tryptophan + H2O (R00674, EC 4.2.1.20). Catalysed by tryptophan synthase alpha chain: MI1_05180; tryptophan synthase beta chain: MI1_05200.
- Pyridoxamine phosphate <=> Pyridoxamine. ATP + Pyridoxamine <=> ADP + Pyridoxamine phosphate (R02493, EC 2.7.1.35). Catalysed by pyridoxine kinase: MI1_00375, MI1_03435.
- D-Gluconic acid <=> 6-Phospho-D-gluconate. ATP + D-Gluconic acid <=> ADP + 6-Phospho-D-gluconate (R01737, EC 2.7.1.12). Catalysed by gluconokinase: MI1_02470.
- 2-Dehydro-3-deoxy-D-gluconate <=> (4S)-4,6-Dihydroxy-2,5-dioxohexanoate. 2-Dehydro-3-deoxy-D-gluconate + NAD+ <=> (4S)-4,6-Dihydroxy-2,5-dioxohexanoate + NADH + H+ (R01542, EC 1.1.1.127). Catalysed by 2-dehydro-3-deoxy-D-gluconate 5-dehydrogenase: MI1_04335.
- O-Phospho-L-serine <=> L-Cysteine. O-Phospho-L-serine + Hydrogen sulfide <=> L-Cysteine + Orthophosphate (R07274, EC 2.5.1.47). Catalysed by cysteine synthase: MI1_05625.
- Thiamine <=> 5-(2-Hydroxyethyl)-4-methylthiazole + 4-Amino-5-hydroxymethyl-2-methylpyrimidine. Thiamine + H2O <=> 4-Amino-5-hydroxymethyl-2-methylpyrimidine + 5-(2-Hydroxyethyl)-4-methylthiazole + H+ (R02133, EC 3.5.99.2). Catalysed by thiaminase (transcriptional activator TenA): MI1_06925.
- 4-Amino-5-aminomethyl-2-methylpyrimidine <=> 4-Amino-5-hydroxymethyl-2-methylpyrimidine. 4-Amino-5-aminomethyl-2-methylpyrimidine + H2O <=> 4-Amino-5-hydroxymethyl-2-methylpyrimidine + Ammonia (R09993, EC 3.5.99.2). Catalysed by thiaminase (transcriptional activator TenA): MI1_06925.
- Thymidine <=> dTMP. ATP + Thymidine <=> ADP + dTMP (R01567, EC 2.7.1.21). Catalysed by thymidine kinase: MI1_07745.
- 7,8-Diaminononanoate <=> 8-Amino-7-(carboxyamino)nonanoate. 7,8-Diaminononanoate + CO2 <=> 8-Amino-7-(carboxyamino)nonanoate (R12933, EC 6.3.3.3). Catalysed by dethiobiotin synthetase: MI1_01270.
- Biotin <=> Biotinyl-5'-AMP. ATP + Biotin <=> Diphosphate + Biotinyl-5'-AMP (R01074, EC 6.3.4.15). Catalysed by BirA family transcriptional regulator, biotin operon repressor / biotin---[acetyl-CoA-carboxylase] ligase: MI1_01250, MI1_02300.
- Biotinyl-5'-AMP <=> Holo-[carboxylase]. Biotinyl-5'-AMP + Apo-[carboxylase] <=> AMP + Holo-[carboxylase] (R05145, EC 6.3.4.15). Catalysed by BirA family transcriptional regulator, biotin operon repressor / biotin---[acetyl-CoA-carboxylase] ligase: MI1_01250, MI1_02300.
- Allantoate <=> (S)-Ureidoglycine. Allantoate + H2O <=> (S)-Ureidoglycine + Ammonia + CO2 (R02423, EC 3.5.3.9). Catalysed by allantoate deiminase: MI1_05085.
- HCO3- <=> CO2. HCO3- + H+ <=> CO2 + H2O (R10092, EC 4.2.1.1). Catalysed by carbonic anhydrase: MI1_09125.
- Maltose <=> D-Glucose. Maltose + Orthophosphate <=> D-Glucose + beta-D-Glucose 1-phosphate (R01555, EC 2.4.1.8). Catalysed by maltose phosphorylase: MI1_04160.
- Tetrahydrobiopterin <=> 7,8-Dihydrobiopterin. Tetrahydrobiopterin + NADP+ <=> 7,8-Dihydrobiopterin + NADPH + H+ (R11765, EC 1.5.1.3). Catalysed by dihydrofolate reductase: MI1_03470.
- Naringenin <=> Naringenin 7-O-beta-D-glucoside. Naringenin 7-O-beta-D-glucoside + H2O <=> Naringenin + beta-D-Glucose (R13081, EC 3.2.1.21). Catalysed by beta-glucosidase: MI1_04060.
- (S)-4-Hydroxymandelonitrile <=> Dhurrin. Dhurrin + H2O <=> (S)-4-Hydroxymandelonitrile + beta-D-Glucose (R10035, EC 3.2.1.21). Catalysed by beta-glucosidase: MI1_04060.
- Reduced FMN <=> FMN. Reduced FMN + NADP+ <=> FMN + NADPH + H+ (R05706, EC 1.5.1.39). Catalysed by FMN reductase [NAD(P)H]: MI1_07670.
- Propanoate <=> Propanoyl phosphate. ATP + Propanoate <=> ADP + Propanoyl phosphate (R01353, EC 2.7.2.1). Catalysed by acetate kinase: MI1_02065, MI1_05590.
- myo-Inositol 4-phosphate <=> myo-Inositol. myo-Inositol 4-phosphate + H2O <=> myo-Inositol + Orthophosphate (R01186, EC 3.1.3.25). Catalysed by myo-inositol-1(or 4)-monophosphatase: MI1_05875.
- Putrescine <=> N-Acetylputrescine. Acetyl-CoA + Putrescine <=> CoA + N-Acetylputrescine (R01154, EC 2.3.1.57). Catalysed by diamine N-acetyltransferase: MI1_02535.
- 3,4-Dihydroxymandelaldehyde <=> 3,4-Dihydroxyphenylethyleneglycol. 3,4-Dihydroxyphenylethyleneglycol + NAD+ <=> 3,4-Dihydroxymandelaldehyde + NADH + H+ (R04880, EC 1.1.1.1). Catalysed by acetaldehyde dehydrogenase / alcohol dehydrogenase: MI1_00600; alcohol dehydrogenase, propanol-preferring: MI1_08370.
- 3'-Phosphoadenylyl sulfate <=> Adenylyl sulfate. 3'-Phosphoadenylyl sulfate + H2O <=> Adenylyl sulfate + Orthophosphate (R00508, EC 3.1.3.7). Catalysed by bifunctional oligoribonuclease and PAP phosphatase NrnA: MI1_07120.
- D-Galactose <=> D-Tagatose (R13545, EC 5.3.1.4). Catalysed by L-arabinose isomerase: MI1_03965.
- UDP-L-arabinose <=> UDP-L-arabinofuranose (R09009, EC 5.4.99.9). Catalysed by UDP-galactopyranose mutase: MI1_06175.
- Lactose <=> alpha-D-Glucose + D-Galactose. Lactose + H2O <=> alpha-D-Glucose + D-Galactose (R01678, EC 3.2.1.23). Catalysed by beta-galactosidase: lacZ (MI1_05765).
- Raffinose <=> Sucrose. Raffinose + H2O <=> D-Galactose + Sucrose (R01103, EC 3.2.1.22). Catalysed by alpha-galactosidase: MI1_04095.
- Raffinose <=> Melibiose. Raffinose + H2O <=> Melibiose + D-Fructose (R02410, EC 3.2.1.26). Catalysed by beta-fructofuranosidase: MI1_01195, MI1_04690, MI1_09971.
- Melibiose <=> D-Glucose. Melibiose + H2O <=> D-Galactose + D-Glucose (R01101, EC 3.2.1.22). Catalysed by alpha-galactosidase: MI1_04095.
- Stachyose <=> D-Gal alpha 1->6D-Gal alpha 1->6D-Glucose. Stachyose + H2O <=> D-Gal alpha 1->6D-Gal alpha 1->6D-Glucose + D-Fructose (R03635, EC 3.2.1.26). Catalysed by beta-fructofuranosidase: MI1_01195, MI1_04690, MI1_09971.
- D-Gal alpha 1->6D-Gal alpha 1->6D-Glucose <=> D-Galactose. D-Gal alpha 1->6D-Gal alpha 1->6D-Glucose + H2O <=> D-Galactose + Melibiose (R05549, EC 3.2.1.22). Catalysed by alpha-galactosidase: MI1_04095.
- Raffinose <=> Stachyose. Stachyose + H2O <=> Raffinose + D-Galactose (R03634, EC 3.2.1.22). Catalysed by alpha-galactosidase: MI1_04095.
- sn-Glycerol 3-phosphate <=> Glycerone phosphate. sn-Glycerol 3-phosphate + NAD+ <=> Glycerone phosphate + NADH + H+ (R00842, EC 1.1.1.94). Catalysed by glycerol-3-phosphate dehydrogenase (NAD(P)+): MI1_02695.
- sn-Glycerol 3-phosphate <=> Glycerone phosphate. sn-Glycerol 3-phosphate + NADP+ <=> Glycerone phosphate + NADPH + H+ (R00844, EC 1.1.1.94). Catalysed by glycerol-3-phosphate dehydrogenase (NAD(P)+): MI1_02695.
- sn-Glycerol 3-phosphate <=> 1-Acyl-sn-glycerol 3-phosphate. Acyl phosphate + sn-Glycerol 3-phosphate <=> 1-Acyl-sn-glycerol 3-phosphate + Orthophosphate (R12241, EC 2.3.1.275). Catalysed by acyl phosphate:glycerol-3-phosphate acyltransferase: MI1_05985.
- 1,2-Diacyl-sn-glycerol <=> Phosphatidate. ATP + 1,2-Diacyl-sn-glycerol <=> ADP + Phosphatidate (R02240, EC 2.7.1.107). Catalysed by diacylglycerol kinase (ATP): MI1_07085.
- Diglucosyldiacylglycerol <=> Glycerophosphoglycoglycerolipid. Phosphatidylglycerol + Diglucosyldiacylglycerol <=> 1,2-Diacyl-sn-glycerol + Glycerophosphoglycoglycerolipid (R05081, EC 2.7.8.20). Catalysed by lipoteichoic acid synthase: MI1_00120, MI1_01690.
- 1,2-Diacyl-sn-glycerol <=> 1,2-Diacyl-3-alpha-D-glucosyl-sn-glycerol. UDP-glucose + 1,2-Diacyl-sn-glycerol <=> UDP + 1,2-Diacyl-3-alpha-D-glucosyl-sn-glycerol (R10850, EC 2.4.1.337). Catalysed by 1,2-diacylglycerol 3-alpha-glucosyltransferase: MI1_01670.
- 1,2-Diacyl-3-alpha-D-glucosyl-sn-glycerol <=> alpha-Kojibiosyldiacylglycerol. UDP-glucose + 1,2-Diacyl-3-alpha-D-glucosyl-sn-glycerol <=> UDP + alpha-Kojibiosyldiacylglycerol (R05164, EC 2.4.1.208). Catalysed by 1,2-diacylglycerol-3-alpha-glucose alpha-1,2-glucosyltransferase: MI1_01675.
- alpha-Kojibiosyldiacylglycerol <=> Glycerophosphoglycoglycerolipid. Phosphatidylglycerol + alpha-Kojibiosyldiacylglycerol <=> 1,2-Diacyl-sn-glycerol + Glycerophosphoglycoglycerolipid (R10849, EC 2.7.8.20). Catalysed by lipoteichoic acid synthase: MI1_00120, MI1_01690.
- N-Acetyl-D-glucosamine 6-phosphate <=> D-Glucosamine 6-phosphate. N-Acetyl-D-glucosamine 6-phosphate + H2O <=> D-Glucosamine 6-phosphate + Acetate (R02059, EC 3.5.1.25). Catalysed by N-acetylglucosamine-6-phosphate deacetylase: MI1_01845.
- Lactosylceramide <=> Globotriaosylceramide. H2O + Globotriaosylceramide <=> D-Galactose + Lactosylceramide (R05961, EC 3.2.1.22). Catalysed by alpha-galactosidase: MI1_04095.
- CDP-diacylglycerol <=> Phosphatidylglycerophosphate. CDP-diacylglycerol + sn-Glycerol 3-phosphate <=> CMP + Phosphatidylglycerophosphate (R01801, EC 2.7.8.5). Catalysed by CDP-diacylglycerol---glycerol-3-phosphate 3-phosphatidyltransferase: MI1_02625.
- Phosphatidylglycerophosphate <=> Phosphatidylglycerol. Phosphatidylglycerophosphate + H2O <=> Phosphatidylglycerol + Orthophosphate (R02029, EC 3.1.3.27). Catalysed by phosphatidylglycerophosphatase: MI1_07530.
- Cardiolipin <=> Phosphatidylglycerol. 2 Phosphatidylglycerol <=> Cardiolipin + Glycerol (R07390, EC 2.7.8.-). Catalysed by cardiolipin synthase A/B: MI1_02605.
- D-Glucose 6-phosphate <=> D-Glucose. ATP + D-Glucose <=> ADP + D-Glucose 6-phosphate (R00299, EC 2.7.1.2). Catalysed by glucokinase: MI1_03070.
- D-Glucose 6-phosphate <=> D-Fructose 6-phosphate (R00771, EC 5.3.1.9). Catalysed by glucose-6-phosphate isomerase: pgi.
- Lactosylceramide <=> Glucosylceramide. Lactosylceramide + H2O <=> Glucosylceramide + D-Galactose (R03355, EC 3.2.1.23). Catalysed by beta-galactosidase: lacZ.
- Cys-Gly <=> Glycine + L-Cysteine. Cys-Gly + H2O <=> L-Cysteine + Glycine (R00899, EC 3.4.11.2). Catalysed by aminopeptidase N: MI1_02235.
- R-S-Cysteinylglycine <=> S-Substituted L-cysteine. R-S-Cysteinylglycine + H2O <=> S-Substituted L-cysteine + Glycine (R04951, EC 3.4.11.2). Catalysed by aminopeptidase N: MI1_02235.
- Glutathione disulfide <=> Glutathione. 2 Glutathione + NADP+ <=> Glutathione disulfide + NADPH + H+ (R00115, EC 1.8.1.7). Catalysed by glutathione reductase (NADPH): MI1_03715, MI1_04460, MI1_09991.
- Glutathione disulfide <=> Glutathione. Hydrogen peroxide + 2 Glutathione <=> Glutathione disulfide + 2 H2O (R00274, EC 1.11.1.9). Catalysed by glutathione peroxidase: MI1_00035.
- L-Asparagine <=> L-Aspartate. L-Asparagine + H2O <=> L-Aspartate + Ammonia (R00485, EC 3.5.1.1). Catalysed by L-asparaginase: MI1_03595.
- ITP <=> IMP. ITP + H2O <=> IMP + Diphosphate (R00720, EC 3.6.1.66). Catalysed by XTP/dITP diphosphohydrolase: MI1_02755, MI1_07755.
- ITP <=> IDP. ATP + IDP <=> ADP + ITP (R00722, EC 2.7.4.6). Catalysed by nucleoside-diphosphate kinase: MI1_07050.
- Ethanol <=> Acetaldehyde. Ethanol + NAD+ <=> Acetaldehyde + NADH + H+ (R00754, EC 1.1.1.1). Catalysed by acetaldehyde dehydrogenase / alcohol dehydrogenase: MI1_00600; alcohol dehydrogenase, propanol-preferring: MI1_08370.
- D-Ribose <=> D-Ribose 5-phosphate. ATP + D-Ribose <=> ADP + D-Ribose 5-phosphate (R01051, EC 2.7.1.15). Catalysed by ribokinase: MI1_03145, MI1_03655.
- ADP-ribose <=> D-Ribose 5-phosphate. ADP-ribose + H2O <=> AMP + D-Ribose 5-phosphate (R01054, EC 3.6.1.13, 3.6.1.-). Catalysed by ADP-ribose diphosphatase: MI1_03210.
- Butanal <=> Butanoyl-CoA. Butanal + CoA + NAD+ <=> Butanoyl-CoA + NADH + H+ (R01172, EC 1.2.1.10). Catalysed by acetaldehyde dehydrogenase / alcohol dehydrogenase: MI1_00600.
- O-Acetyl-L-homoserine <=> L-Homocysteine. O-Acetyl-L-homoserine + Hydrogen sulfide <=> L-Homocysteine + Acetate (R01287, EC 2.5.1.49). Catalysed by O-acetylhomoserine (thiol)-lyase: MI1_07815.
- L-Asparagine <=> 2-Oxosuccinamate. L-Asparagine + 2-Oxo acid <=> 2-Oxosuccinamate + L-Amino acid (R01346, EC 2.6.1.14). Catalysed by asparagine---oxo-acid transaminase: MI1_06070.
- 2-Oxosuccinamate <=> Oxaloacetate. 2-Oxosuccinamate + H2O <=> Oxaloacetate + Ammonia (R00348, EC 3.5.1.3). Catalysed by omega-amidase: MI1_00085.
- 1,4-beta-D-Xylan <=> D-Xylose. D-Xylose + 1,4-beta-D-Xylan <=> 1,4-beta-D-Xylan + H2O (R01433, EC 3.2.1.37). Catalysed by xylan 1,4-beta-xylosidase: MI1_03930.
- D-Xylose <=> D-Xylulose (R01432, EC 5.3.1.5). Catalysed by xylose isomerase: MI1_00525.
- O-Acetyl-L-homoserine <=> L-Homoserine. Acetyl-CoA + L-Homoserine <=> CoA + O-Acetyl-L-homoserine (R01776, EC 2.3.1.31). Catalysed by homoserine O-succinyltransferase/O-acetyltransferase: MI1_07855.
- O-Acetyl-L-homoserine <=> L-Homocysteine. O-Acetyl-L-homoserine + Thiosulfate + Thioredoxin + H+ <=> L-Homocysteine + Sulfite + Thioredoxin disulfide + Acetate (R02026). Catalysed by cystathionine gamma-synthase: MI1_05505, MI1_07850; O-acetylhomoserine (thiol)-lyase: MI1_07815.
- Nicotinamide-beta-riboside <=> Nicotinamide. Nicotinamide-beta-riboside + Orthophosphate <=> Nicotinamide + alpha-D-Ribose 1-phosphate (R02294, EC 2.4.2.1). Catalysed by purine-nucleoside phosphorylase: MI1_09891.
- Nicotinamide D-ribonucleotide <=> NAD+. ATP + Nicotinamide D-ribonucleotide <=> Diphosphate + NAD+ (R00137, EC 2.7.7.1, 2.7.7.18). Catalysed by nicotinate-nucleotide adenylyltransferase: MI1_07515; HTH-type transcriptional regulator, transcriptional repressor of NAD biosynthesis genes: MI1_06750.
- Nicotinamide-beta-riboside <=> Nicotinamide D-ribonucleotide. ATP + Nicotinamide-beta-riboside <=> ADP + Nicotinamide D-ribonucleotide (R02324, EC 2.7.1.22). Catalysed by HTH-type transcriptional regulator, transcriptional repressor of NAD biosynthesis genes: MI1_06750.
- Deoxycytidine <=> Deoxyuridine. Deoxycytidine + H2O <=> Deoxyuridine + Ammonia (R02485, EC 3.5.4.5). Catalysed by cytidine deaminase: MI1_01935.
- Deoxyuridine <=> dUMP. ATP + Deoxyuridine <=> ADP + dUMP (R02099, EC 2.7.1.21). Catalysed by thymidine kinase: MI1_07745.
- Deoxyuridine <=> Uracil. Deoxyuridine + Orthophosphate <=> Uracil + 2-Deoxy-D-ribose 1-phosphate (R02484, EC 2.4.2.1). Catalysed by purine-nucleoside phosphorylase: MI1_09891.
- (R)-S-Lactoylglutathione <=> Methylglyoxal. (R)-S-Lactoylglutathione <=> Glutathione + Methylglyoxal (R02530, EC 4.4.1.5). Catalysed by lactoylglutathione lyase: MI1_02710.
- beta-D-Fructose 6-phosphate <=> alpha-D-Glucose 6-phosphate. alpha-D-Glucose 6-phosphate <=> beta-D-Fructose 6-phosphate (R02740, EC 5.3.1.9). Catalysed by glucose-6-phosphate isomerase: pgi.
- 2-Deoxy-D-ribose 1-phosphate <=> 2-Deoxy-D-ribose 5-phosphate (R02749, EC 5.4.2.7). Catalysed by phosphopentomutase: MI1_09896.
- 2-Deoxy-D-ribose 5-phosphate <=> Deoxyribose. 2-Deoxy-D-ribose 5-phosphate + ADP <=> Deoxyribose + ATP (R02750, EC 2.7.1.15, 2.7.1.229). Catalysed by ribokinase: MI1_03145, MI1_03655; deoxyribokinase: MI1_09901.
- 3-Oxoacyl-[acyl-carrier protein] <=> (3R)-3-Hydroxyacyl-[acyl-carrier protein]. (3R)-3-Hydroxyacyl-[acyl-carrier protein] + NADP+ <=> 3-Oxoacyl-[acyl-carrier protein] + NADPH + H+ (R02767, EC 1.1.1.100). Catalysed by 3-oxoacyl-[acyl-carrier protein] reductase: MI1_01315, MI1_04405, MI1_05515.
- (3R)-3-Hydroxyacyl-[acyl-carrier protein] <=> trans-2,3-Dehydroacyl-[acyl-carrier protein]. (3R)-3-Hydroxyacyl-[acyl-carrier protein] <=> trans-2,3-Dehydroacyl-[acyl-carrier protein] + H2O (R10208, EC 4.2.1.59). Catalysed by 3-hydroxyacyl-[acyl-carrier-protein] dehydratase: MI1_01285, MI1_01330.
- UDP-N-acetylmuramoyl-L-alanine <=> UDP-N-acetylmuramoyl-L-alanyl-D-glutamate. ATP + UDP-N-acetylmuramoyl-L-alanine + D-Glutamate <=> ADP + Orthophosphate + UDP-N-acetylmuramoyl-L-alanyl-D-glutamate (R02783, EC 6.3.2.9). Catalysed by UDP-N-acetylmuramoylalanine--D-glutamate ligase: MI1_06645.
- UDP-N-acetylmuramoyl-L-alanyl-gamma-D-glutamyl-L-lysine <=> UDPMurNAc(oyl-L-Ala-D-gamma-Glu-L-Lys-D-Ala-D-Ala). ATP + UDP-N-acetylmuramoyl-L-alanyl-gamma-D-glutamyl-L-lysine + D-Alanyl-D-alanine <=> ADP + Orthophosphate + UDPMurNAc(oyl-L-Ala-D-gamma-Glu-L-Lys-D-Ala-D-Ala) (R04573, EC 6.3.2.10). Catalysed by UDP-N-acetylmuramoyl-tripeptide--D-alanyl-D-alanine ligase: MI1_01980.
- UDPMurNAc(oyl-L-Ala-D-gamma-Glu-L-Lys-D-Ala-D-Ala) <=> MurAc(oyl-L-Ala-D-gamma-Glu-L-Lys-D-Ala-D-Ala)-diphospho-undecaprenol. UDPMurNAc(oyl-L-Ala-D-gamma-Glu-L-Lys-D-Ala-D-Ala) + di-trans,poly-cis-Undecaprenyl phosphate <=> UMP + MurAc(oyl-L-Ala-D-gamma-Glu-L-Lys-D-Ala-D-Ala)-diphospho-undecaprenol (R05629, EC 2.7.8.13). Catalysed by phospho-N-acetylmuramoyl-pentapeptide-transferase: MI1_06650.
- MurAc(oyl-L-Ala-D-gamma-Glu-L-Lys-D-Ala-D-Ala)-diphospho-undecaprenol <=> Undecaprenyl-diphospho-N-acetylmuramoyl-(N-acetylglucosamine)-L-alanyl-gamma-D-glutamyl-L-lysyl-D-alanyl-D-alanine. MurAc(oyl-L-Ala-D-gamma-Glu-L-Lys-D-Ala-D-Ala)-diphospho-undecaprenol + UDP-N-acetyl-alpha-D-glucosamine <=> Undecaprenyl-diphospho-N-acetylmuramoyl-(N-acetylglucosamine)-L-alanyl-gamma-D-glutamyl-L-lysyl-D-alanyl-D-alanine + UDP (R05662, EC 2.4.1.227). Catalysed by UDP-N-acetylglucosamine--N-acetylmuramyl-(pentapeptide) pyrophosphoryl-undecaprenol N-acetylglucosamine transferase: MI1_06640.
- Undecaprenyl-diphospho-N-acetylmuramoyl-(N-acetylglucosamine)-L-alanyl-gamma-D-glutamyl-L-lysyl-D-alanyl-D-alanine <=> Undecaprenyl-diphospho-N-acetylmuramoyl-(N-acetylglucosamine)-L-alanyl-D-isoglutaminyl-L-lysyl-D-alanyl-D-alanine. ATP + Undecaprenyl-diphospho-N-acetylmuramoyl-(N-acetylglucosamine)-L-alanyl-gamma-D-glutamyl-L-lysyl-D-alanyl-D-alanine + Ammonia <=> ADP + Orthophosphate + Undecaprenyl-diphospho-N-acetylmuramoyl-(N-acetylglucosamine)-L-alanyl-D-isoglutaminyl-L-lysyl-D-alanyl-D-alanine (R05030, EC 6.3.5.13). Catalysed by lipid II isoglutaminyl synthase (glutamine-hydrolysing): MI1_07765; lipid II isoglutaminyl synthase (glutamine-hydrolysing): MI1_07760.
- Undecaprenyl-diphospho-N-acetylmuramoyl-(N-acetylglucosamine)-L-alanyl-gamma-D-glutamyl-L-lysyl-D-alanyl-D-alanine <=> Undecaprenyl-diphospho-N-acetylmuramoyl-(N-acetylglucosamine)-L-alanyl-gamma-D-glutamyl-L-lysyl-(L-alanyl)-D-alanyl-D-alanine. L-Alanyl-tRNA + Undecaprenyl-diphospho-N-acetylmuramoyl-(N-acetylglucosamine)-L-alanyl-gamma-D-glutamyl-L-lysyl-D-alanyl-D-alanine <=> tRNA(Ala) + Undecaprenyl-diphospho-N-acetylmuramoyl-(N-acetylglucosamine)-L-alanyl-gamma-D-glutamyl-L-lysyl-(L-alanyl)-D-alanyl-D-alanine (R08779, EC 2.3.2.10). Catalysed by serine/alanine adding enzyme: MI1_07685.
- Undecaprenyl-diphospho-N-acetylmuramoyl-(N-acetylglucosamine)-L-alanyl-gamma-D-glutamyl-L-lysyl-(L-alanyl)-D-alanyl-D-alanine <=> Undecaprenyl-diphospho-N-acetylmuramoyl-(N-acetylglucosamine)-L-alanyl-gamma-D-glutamyl-L-lysyl-(L-alanyl-L-alanyl)-D-alanyl-D-alanine. L-Alanyl-tRNA + Undecaprenyl-diphospho-N-acetylmuramoyl-(N-acetylglucosamine)-L-alanyl-gamma-D-glutamyl-L-lysyl-(L-alanyl)-D-alanyl-D-alanine <=> tRNA(Ala) + Undecaprenyl-diphospho-N-acetylmuramoyl-(N-acetylglucosamine)-L-alanyl-gamma-D-glutamyl-L-lysyl-(L-alanyl-L-alanyl)-D-alanyl-D-alanine (R08780, EC 2.3.2.-). Catalysed by alanine adding enzyme: MI1_01380.
- XTP <=> Xanthosine 5'-phosphate. XTP + H2O <=> Xanthosine 5'-phosphate + Diphosphate (R02720, EC 3.6.1.66). Catalysed by XTP/dITP diphosphohydrolase: MI1_02755, MI1_07755.
- Pantetheine <=> Pantetheine 4'-phosphate. ATP + Pantetheine <=> ADP + Pantetheine 4'-phosphate (R02971, EC 2.7.1.33). Catalysed by type I pantothenate kinase: MI1_08150.
- 3-Mercaptolactate <=> Mercaptopyruvate. 3-Mercaptolactate + NAD+ <=> Mercaptopyruvate + NADH + H+ (R03104, EC 1.1.1.27). Catalysed by L-lactate dehydrogenase: MI1_00275.
- UDP-N-acetylmuramoyl-L-alanine <=> UDP-N-acetylmuramate. ATP + UDP-N-acetylmuramate + L-Alanine <=> ADP + Orthophosphate + UDP-N-acetylmuramoyl-L-alanine (R03193, EC 6.3.2.8). Catalysed by UDP-N-acetylmuramate--alanine ligase: MI1_03235.
- O-Acetyl-L-homoserine <=> L-Cystathionine. O-Acetyl-L-homoserine + L-Cysteine <=> L-Cystathionine + Acetate (R03217, EC 2.5.1.48). Catalysed by cystathionine gamma-synthase: MI1_05505, MI1_07850.
- Carbamate <=> Carbamoyl phosphate. ATP + Carbamate <=> ADP + Carbamoyl phosphate (R01395, EC 6.3.5.5). Catalysed by carbamoyl-phosphate synthase large subunit: MI1_05355, MI1_06010; carbamoyl-phosphate synthase small subunit: MI1_05360, MI1_06015.
- L-Selenocysteine <=> L-Alanine + Hydrogen selenide. L-Selenocysteine + Reduced acceptor <=> Hydrogen selenide + L-Alanine + Acceptor (R03599, EC 4.4.1.16). Catalysed by cysteine desulfurase / selenocysteine lyase: MI1_08945.
- Glutaminyl-tRNA <=> L-Glutamyl-tRNA(Gln). Glutaminyl-tRNA + L-Glutamate + Orthophosphate + ADP <=> L-Glutamyl-tRNA(Gln) + L-Glutamine + ATP + H2O (R03905, EC 6.3.5.7). Catalysed by aspartyl-tRNA(Asn)/glutamyl-tRNA(Gln) amidotransferase subunit A: gatA (MI1_07095); aspartyl-tRNA(Asn)/glutamyl-tRNA(Gln) amidotransferase subunit B: MI1_07090; aspartyl-tRNA(Asn)/glutamyl-tRNA(Gln) amidotransferase subunit C: MI1_07100.
- L-Glutamyl-tRNA(Gln) <=> L-Glutamate. ATP + L-Glutamate + tRNA(Gln) <=> AMP + Diphosphate + L-Glutamyl-tRNA(Gln) (R03651, EC 6.1.1.24). Catalysed by nondiscriminating glutamyl-tRNA synthetase: MI1_00670.
- alpha-D-Galactosyl-(1->4)-beta-D-galactosyl-(1->4)-beta-D-glucosyl-(1<->1)-ceramide <=> Lactosylceramide. alpha-D-Galactosyl-(1->4)-beta-D-galactosyl-(1->4)-beta-D-glucosyl-(1<->1)-ceramide + H2O <=> D-Galactose + Lactosylceramide (R03618, EC 3.2.1.22). Catalysed by alpha-galactosidase: MI1_04095.
- L-Selenocysteine <=> L-Selenocystathionine. O-Phosphorylhomoserine + L-Selenocysteine <=> L-Selenocystathionine + Orthophosphate (R04944, EC 2.5.1.48). Catalysed by cystathionine gamma-synthase: MI1_05505, MI1_07850.
- L-Selenocystathionine <=> Selenohomocysteine. L-Selenocystathionine + H2O <=> Selenohomocysteine + Ammonia + Pyruvate (R04941, EC 4.4.1.13). Catalysed by cysteine-S-conjugate beta-lyase: MI1_05630, MI1_07845.
- Selenohomocysteine <=> L-Selenomethionine. Selenohomocysteine + 5-Methyltetrahydropteroyltri-L-glutamate <=> L-Selenomethionine + Tetrahydropteroyltri-L-glutamate (R09365, EC 2.1.1.14). Catalysed by 5-methyltetrahydropteroyltriglutamate--homocysteine methyltransferase: MI1_07790.
- L-Selenomethionine <=> Selenomethionyl-tRNA(Met). ATP + L-Selenomethionine + tRNA(Met) <=> AMP + Diphosphate + Selenomethionyl-tRNA(Met) (R04773, EC 6.1.1.10). Catalysed by methionyl-tRNA synthetase: MI1_01245.
- L-Selenocysteine <=> L-Selenocystathionine. O-Succinyl-L-homoserine + L-Selenocysteine <=> L-Selenocystathionine + Succinate (R04946, EC 2.5.1.48). Catalysed by cystathionine gamma-synthase: MI1_05505, MI1_07850.
- trans-3-Chloroallyl aldehyde <=> trans-3-Chloro-2-propene-1-ol. trans-3-Chloro-2-propene-1-ol + NAD+ <=> trans-3-Chloroallyl aldehyde + NADH + H+ (R05233, EC 1.1.1.1). Catalysed by acetaldehyde dehydrogenase / alcohol dehydrogenase: MI1_00600; alcohol dehydrogenase, propanol-preferring: MI1_08370.
- cis-3-Chloroallyl aldehyde <=> cis-3-Chloro-2-propene-1-ol. cis-3-Chloro-2-propene-1-ol + NAD+ <=> cis-3-Chloroallyl aldehyde + NADH + H+ (R05234, EC 1.1.1.1). Catalysed by acetaldehyde dehydrogenase / alcohol dehydrogenase: MI1_00600; alcohol dehydrogenase, propanol-preferring: MI1_08370.
- (R)-Lipoate <=> Lipoyl-AMP. ATP + (R)-Lipoate <=> Diphosphate + Lipoyl-AMP (R07770, EC 6.3.1.20). Catalysed by lipoate---protein ligase: MI1_03370.
- N-Acetyl-D-galactosamine <=> N-Acetyl-D-galactosamine 6-phosphate. N-Acetyl-D-galactosamine + Protein N(pi)-phospho-L-histidine <=> N-Acetyl-D-galactosamine 6-phosphate + Protein histidine (R08366, EC 2.7.1.-). Catalysed by N-acetylgalactosamine PTS system EIIA component: MI1_05555.
- D-Galactosamine <=> D-Galactosamine 6-phosphate. D-Galactosamine + Protein N(pi)-phospho-L-histidine <=> D-Galactosamine 6-phosphate + Protein histidine (R08367, EC 2.7.1.-). Catalysed by N-acetylgalactosamine PTS system EIIA component: MI1_05555.
- Linamarin <=> Acetone cyanohydrin. Linamarin + H2O <=> Acetone cyanohydrin + beta-D-Glucose (R10040, EC 3.2.1.21). Catalysed by beta-glucosidase: MI1_04060.
- (S)-2-Aminobutanoate <=> 2-Oxobutanoate. (S)-2-Aminobutanoate + 2-Oxoglutarate <=> 2-Oxobutanoate + L-Glutamate (R10991, EC 2.6.1.42). Catalysed by branched-chain amino acid aminotransferase: MI1_05780.
- (S)-2-Aminobutanoate <=> gamma-L-Glutamyl-L-2-aminobutyrate. ATP + L-Glutamate + (S)-2-Aminobutanoate <=> ADP + Orthophosphate + gamma-L-Glutamyl-L-2-aminobutyrate (R10993, EC 6.3.2.2). Catalysed by glutamate---cysteine ligase: MI1_09010.
- (R)-Lipoate <=> Enzyme N6-(lipoyl)lysine. ATP + (R)-Lipoate + [Lipoyl-carrier protein]-L-lysine <=> Protein N6-(lipoyl)lysine + AMP + Diphosphate (R11143, EC 6.3.1.20). Catalysed by lipoate---protein ligase: MI1_03370.
- Isomaltose <=> D-Glucose. Isomaltose + H2O <=> alpha-D-Glucose + D-Glucose (R01718, EC 3.2.1.10). Catalysed by oligo-1,6-glucosidase: MI1_03825, MI1_04175, MI1_04185, MI1_04240.
- Acyl-[acyl-carrier protein] <=> Acyl phosphate. Acyl-[acyl-carrier protein] + Orthophosphate <=> Acyl phosphate + Acyl-carrier protein (R12240, EC 2.3.1.274). Catalysed by phosphate acyltransferase: MI1_02395.
- (R)-Lipoate <=> Lipoylprotein. ATP + (R)-Lipoate + Glycine cleavage system H <=> Lipoylprotein + AMP + Diphosphate (R12433, EC 6.3.1.20). Catalysed by lipoate---protein ligase: MI1_03370.
- Dihydrolipoate <=> Dihydrolipoyl-AMP. ATP + Dihydrolipoate <=> Dihydrolipoyl-AMP + Diphosphate (R12434). Catalysed by lipoate---protein ligase: MI1_03370.
- Daidzin <=> Daidzein. Daidzin + H2O <=> Daidzein + beta-D-Glucose (R13051, EC 3.2.1.21). Catalysed by beta-glucosidase: MI1_04060.
- Acyl-[acyl-carrier protein] + Malonyl-[acyl-carrier protein] <=> 3-Oxoacyl-[acyl-carrier protein] + CO2 + Acyl-carrier protein (R02768, EC 2.3.1.179). Catalysed by 3-oxoacyl-[acyl-carrier-protein] synthase II: MI1_01320.

Other genes on the map
- MI1_08120: ATP synthase subunit A [K02108]
- MI1_08110: ATP synthase F0F1 subunit B [K02109]
- MI1_08115: ATP synthase F0F1 subunit C [K02110]
- MI1_08100: ATP synthase subunit alpha [K02111; EC 7.1.2.2, 7.2.2.1]
- MI1_08090: ATP synthase subunit beta [K02112; EC 7.1.2.2, 7.2.2.1]
- MI1_08105: ATP synthase subunit delta [K02113]
- MI1_08085: ATP synthase subunit epsilon [K02114]
- MI1_08095: ATP synthase F0F1 subunit gamma [K02115]
- MI1_01510: glucosamine-6-phosphate deaminase [K02564; EC 3.5.99.6]
- MI1_00895: NADH dehydrogenase [K03885; EC 1.6.5.9]
- MI1_02955: carboxypeptidase [K05366; EC 2.4.99.28, 3.4.16.4]
- MI1_01505: peptidase M15 [K07258; EC 3.4.16.4]
- MI1_08845: peptidase M15 [K07258; EC 3.4.16.4]
- MI1_01205: peptidase M15 [K07260; EC 3.4.17.14]
- MI1_06655: penicillin-binding protein [K08724]
- MI1_00090: aspartate aminotransferase [K08969; EC 2.6.1.117]
- MI1_05385: penicillin-binding protein [K12555; EC 2.4.99.28, 3.4.16.4]
- MI1_01385: cell division protein FtsI [K21465]

Modules complete in this genome
- Valine/isoleucine biosynthesis, pyruvate => valine / 2-oxobutanoate => isoleucine (M00019)
- Cysteine biosynthesis, serine => cysteine (M00021)
- Tryptophan biosynthesis, chorismate => tryptophan (M00023)
- C10-C20 isoprenoid biosynthesis, bacteria (M00364)
- Histidine biosynthesis, PRPP => histidine (M00026)
- Ornithine biosynthesis, glutamate => ornithine (M00028)
- De novo purine biosynthesis, PRPP + glutamine => IMP (M00048)
- Adenine ribonucleotide biosynthesis, IMP => ADP,ATP (M00049)
- Guanine ribonucleotide biosynthesis, IMP => GDP,GTP (M00050)
- Pyrimidine ribonucleotide biosynthesis, UMP => UDP/UTP,CDP/CTP (M00052)
- Deoxyribonucleotide biosynthesis, ADP/GDP/CDP/UDP => dATP/dGTP/dCTP/dUTP (M00053)
- C1-unit interconversion, prokaryotes (M00140)
- Glycolysis, core module involving three-carbon compounds (M00002)
- PRPP biosynthesis, ribose-5P => PRPP (M00005)
- Pentose phosphate pathway, oxidative phase, glucose-6P => ribulose-5P (M00006)
- Menaquinone biosynthesis, chorismate (+ polyprenyl-PP) => menaquinol (M00116)
- Proline biosynthesis, glutamate => proline (M00015)
- Methionine biosynthesis, aspartate => homoserine => methionine (M00017)
- Threonine biosynthesis, aspartate => homoserine => threonine (M00018)
- Coenzyme A biosynthesis, pantothenate => CoA (M00120)
- UDP-Glc biosynthesis, Glc => UDP-Glc (M00549)
- Ascorbate degradation, ascorbate => D-xylulose-5P (M00550)
- Galactose degradation, Leloir pathway, galactose => alpha-D-glucose-1P (M00632)
- UDP-Gal biosynthesis, Gal => UDP-Gal (M00554)
- Isoleucine biosynthesis, threonine => 2-oxobutanoate => isoleucine (M00570)
- F-type ATPase, prokaryotes and chloroplasts (M00157)
- Phosphate acetyltransferase-acetate kinase pathway, acetyl-CoA => acetate (M00579)
- Pentose phosphate pathway, archaea, fructose-6P => ribose-5P (M00580)
- Leucine biosynthesis, 2-oxoisovalerate => 2-oxoisocaproate (M00432)
- Fatty acid biosynthesis, initiation (M00082)
- Fatty acid biosynthesis, elongation (M00083)
- Pyruvate oxidation, pyruvate => acetyl-CoA (M00307)
- Arginine biosynthesis, ornithine => arginine (M00844)
- dTDP-L-Rha biosynthesis, Glc-1P => dTDP-L-Rha (M00793)
- Pyrimidine deoxyribonucleotide biosynthesis, UDP => dTTP (M00938)
- UDP-GlcNAc biosynthesis, prokaryotes, Fru-6P => UDP-GlcNAc (M00909)
- Thiamine salvage pathway, HMP/HET => TMP (M00899)
- UDP-MurNAc biosynthesis, Fru-6P => UDP-MurNAc (M00995)
- UDP-Galf biosynthesis, UDP-Glc => UDP-Galf (M01004)

Related pathways
- Glycolysis / Gluconeogenesis; Citrate cycle (TCA cycle); Pentose phosphate pathway; Pentose and glucuronate interconversions; Fructose and mannose metabolism; Galactose metabolism; Ascorbate and aldarate metabolism; Fatty acid biosynthesis; Ubiquinone and other terpenoid-quinone biosynthesis; Oxidative phosphorylation; Arginine biosynthesis; Purine metabolism; Pyrimidine metabolism; Alanine, aspartate and glutamate metabolism; Glycine, serine and threonine metabolism; Monobactam biosynthesis; Cysteine and methionine metabolism; Valine, leucine and isoleucine degradation; Valine, leucine and isoleucine biosynthesis; Lysine biosynthesis; Lysine degradation; Arginine and proline metabolism; Carbapenem biosynthesis; Histidine metabolism; Tyrosine metabolism; Phenylalanine, tyrosine and tryptophan biosynthesis; Novobiocin biosynthesis; Taurine and hypotaurine metabolism; Selenocompound metabolism; Cyanoamino acid metabolism; D-Amino acid metabolism; Glutathione metabolism; Starch and sucrose metabolism; Other glycan degradation; Amino sugar and nucleotide sugar metabolism; Streptomycin biosynthesis; Polyketide sugar unit biosynthesis; Acarbose and validamycin biosynthesis; Lipopolysaccharide biosynthesis; O-Antigen nucleotide sugar biosynthesis; Exopolysaccharide biosynthesis; Peptidoglycan biosynthesis; Teichoic acid biosynthesis; Glycerolipid metabolism; Inositol phosphate metabolism; Glycerophospholipid metabolism; Sphingolipid metabolism; Pyruvate metabolism; Chloroalkane and chloroalkene degradation; Naphthalene degradation; Glyoxylate and dicarboxylate metabolism; Propanoate metabolism; Butanoate metabolism; C5-Branched dibasic acid metabolism; One carbon pool by folate; Methane metabolism; Carbon fixation by Calvin cycle; Other carbon fixation pathways; Thiamine metabolism; Riboflavin metabolism; Vitamin B6 metabolism; Nicotinate and nicotinamide metabolism; Pantothenate and CoA biosynthesis; Biotin metabolism; Lipoic acid metabolism; Folate biosynthesis; Porphyrin metabolism; Terpenoid backbone biosynthesis; Nitrogen metabolism; Sulfur metabolism; Degradation of flavonoids; Biosynthesis of various plant secondary metabolites
